Model Exported from COBRA Toolbox (hongzhonglu/yeast_GEM_multi_omics_analysis): Amino sugar and nucleotide sugar metabolism
Organism: Saccharomyces cerevisiae S288C
6 reactions and 7 genes.

- UDP-N-acetyl-alpha-D-glucosamine → chitin + H+ + UDP in the cytoplasm. chitin synthase, encoded by CHS3 or CHS2 or CHS1.
- N-acetyl-D-glucosamine 6-phosphate ⇌ N-acetyl-alpha-D-glucosamine 1-phosphate in the cytoplasm. phosphoacetylglucosamine mutase, encoded by PCM1.
- alpha-D-glucosamine 1-phosphate ⇌ alpha-D-glucosamine 6-phosphate in the cytoplasm. phosphoglucosamine mutase, encoded by PCM1.
- alpha-D-glucosamine 6-phosphate + H2O → ammonium + D-fructose 6-phosphate in the cytoplasm. glucosamine-6-phosphate deaminase, no gene assigned.
- NADH + 2 Ferricytochrome b5 ⇌ H+ + NAD + 2 Ferrocytochrome b5 in the cytoplasm. NADH:ferricytochrome-b5 oxidoreductase, encoded by CBR1 or PGA3. added after new annotation (PR #142)
- NADH + 2 Ferricytochrome b5 ⇌ H+ + NAD + 2 Ferrocytochrome b5 in the cytoplasm. NADH-cytochrome b5 reductase 1 (EC 1.6.2.2) (Microsomal cytochrome b reductase) (P35), encoded by CBR1 or MCR1 or PGA3. added after new annotation (PR #142)